Murein Biosynthesis in Methylotenera versatilis 79
Subsystem of EMBL GEMs Methylotenera versatilis 79, a genome-scale metabolic model of Methylotenera versatilis 79. It holds 12 reactions and 6 genes.
The model file names no subsystems; reactions are grouped by the subsystem or pathway that their identifiers have in BiGG, VMH, KEGG or MetaCyc, so a group may be only a fragment of its pathway.

reaction | equation | compartment | EC | gene rule | PMID
Murein D,D-carboxypeptidase (murein5p3p) (periplasm) | H2O + Two linked disacharide pentapeptide and tripeptide murein units (uncrosslinked, middle of chain) -> D-Alanine + Two linked disacharide tetrapeptide and tripeptide murein units (uncrosslinked, middle of chain) | periplasm | 3.4.16.4 | WP_020166796.1 or WP_020167442.1 | -
Murein L,D-carboxypeptidase (murein4p3p) (periplasm) | H2O + Two linked disacharide tetrapeptide and tripeptide murein units (uncrosslinked, middle of chain) -> D-Alanine + Two linked disacharide tripeptide murein units (uncrosslinked, middle of chain) | periplasm | 3.4.17.13 | - | -
Murein polymerizing transglycosylase | 2 Undecaprenyl-diphospho-N-acetylmuramoyl-(N-acetylglucosamine)-L-ala-D-glu-meso-2,6-diaminopimeloyl-D-ala-D-ala [cytosol] -> 2 H+ [cytosol] + 2 Undecaprenyl diphosphate [cytosol] + Two linked disacharide pentapeptide murein units (uncrosslinked, middle of chain) [periplasm] | several | - | WP_020167473.1 or WP_020167495.1 | -
Murein crosslinking transpeptidase 1A:(A2pm->D-ala) (periplasm) | Two linked disacharide pentapeptide murein units (uncrosslinked, middle of chain) -> D-Alanine + Two disacharide linked murein units, pentapeptide crosslinked tetrapeptide (A2pm->D-ala) (middle of chain) | periplasm | - | WP_020167445.1 or WP_020167684.1 | -
Murein D,D-carboxypeptidase (murein5px4p) (periplasm) | H2O + Two disacharide linked murein units, pentapeptide crosslinked tetrapeptide (A2pm->D-ala) (middle of chain) -> D-Alanine + Two disacharide linked murein units, tetrapeptide corsslinked tetrapeptide (A2pm->D-ala) (middle of chain) | periplasm | 3.4.16.4 | WP_020166796.1 or WP_020167442.1 | -
Murein crosslinking transpeptidase 1B:(A2pm->A2pm) (periplasm) | Two linked disacharide pentapeptide murein units (uncrosslinked, middle of chain) -> D-Alanyl-D-alanine + Two disacharide linked murein units, pentapeptide corsslinked tripeptide (A2pm->A2pm) (middle of chain) | periplasm | - | - | -
Murein D,D-carboxypeptidase (murein5p5p) (periplasm) | H2O + Two linked disacharide pentapeptide murein units (uncrosslinked, middle of chain) -> D-Alanine + Two linked disacharide pentapeptide and tetrapeptide murein units (uncrosslinked, middle of chain) | periplasm | 3.4.16.4 | WP_020166796.1 or WP_020167442.1 | -
Murein D,D-carboxypeptidase (murein5p4p) (periplasm) | H2O + Two linked disacharide pentapeptide and tetrapeptide murein units (uncrosslinked, middle of chain) -> D-Alanine + Two linked disacharide tetrapeptide murein units (uncrosslinked, middle of chain) | periplasm | 3.4.16.4 | WP_020166796.1 or WP_020167442.1 | -
Murein L,D-carboxypeptidase (murein4p4p) (periplasm) | H2O + Two linked disacharide tetrapeptide murein units (uncrosslinked, middle of chain) -> D-Alanine + Two linked disacharide tetrapeptide and tripeptide murein units (uncrosslinked, middle of chain) | periplasm | 3.4.17.13 | - | -
Murein polymerizing transglycosylase 2 (three linked units) | Undecaprenyl-diphospho-N-acetylmuramoyl-(N-acetylglucosamine)-L-ala-D-glu-meso-2,6-diaminopimeloyl-D-ala-D-ala [cytosol] + Two linked disacharide pentapeptide murein units (uncrosslinked, middle of chain) [periplasm] -> H+ [cytosol] + Undecaprenyl diphosphate [cytosol] + Three linked disacharide pentapeptide murein units (uncrosslinked, middle of chain) [periplasm] | several | - | WP_020167495.1 | -
Murein crosslinking transpeptidase 1A:(A2pm->D-ala) (periplasm) | Three linked disacharide pentapeptide murein units (uncrosslinked, middle of chain) -> 2 D-Alanine + Three disacharide linked murein units (pentapeptide crosslinked tetrapeptide (A2pm->D-ala) tetrapeptide corsslinked tetrapeptide (A2pm->D-ala)) (middle of chain) | periplasm | - | WP_020167445.1 or WP_020167684.1 | -
Murein D,D-carboxypeptidase (murein5px4px4p) (periplasm) | H2O + Three disacharide linked murein units (pentapeptide crosslinked tetrapeptide (A2pm->D-ala) tetrapeptide corsslinked tetrapeptide (A2pm->D-ala)) (middle of chain) -> D-Alanine + Three disacharide linked murein units (tetrapeptide crosslinked tetrapeptide (A2pm->D-ala) & tetrapeptide corsslinked tetrapeptide (A2pm->D-ala)) (middle of chain) | periplasm | 3.4.16.4 | WP_020166796.1 or WP_020167442.1 | -

Genes: WP_020167445.1, WP_020167684.1, WP_020166796.1, WP_020167442.1, WP_020167473.1, WP_020167495.1